Tryptophan metabolism in Campylobacter jejuni subsp jejuni 1854
Subsystem of AGORA2 Campylobacter jejuni subsp jejuni 1854, a genome-scale metabolic model of Campylobacter jejuni subsp jejuni 1854, version 2.01. It holds 13 reactions and 17 genes.

1. 2-Aminomuconate Reductase, EC 1.5.1.-
   2-aminomuconate(2-) + H2O + H+ + NADPH -> 2-oxoadipate(2-) + NADP+ + Ammonium  (cytosol)
   Genes: WP_002856406.1

2. anthranilate synthase, EC 4.1.3.27
   chorismate + L-glutamine -> anthranilate + L-glutamate + H+ + Pyruvate  (cytosol)
   Genes: 889233.3.44_2_5.peg or 889233.3.45_1.peg

3. anthranilate phosphoribosyltransferase, EC 2.4.2.18
   anthranilate + 5-Phospho-alpha-D-ribose 1-diphosphate -> Diphosphate + N-(5-Phospho-D-ribosyl)anthranilate  (cytosol)
   Genes: 889233.3.44_2_5.peg

4. phosphoribosylanthranilate isomerase, EC 5.3.1.24
   N-(5-Phospho-D-ribosyl)anthranilate <-> 1-(2-Carboxyphenylamino)-1-deoxy-D-ribulose 5-phosphate  (cytosol)
   Genes: 889233.3.43_6.peg

5. indole-3-glycerol-phosphate synthase, EC 4.1.1.48
   1-(2-Carboxyphenylamino)-1-deoxy-D-ribulose 5-phosphate + H+ -> C-(3-Indolyl)-glycerol 3-phosphate + CO2 + H2O  (cytosol)
   Genes: 889233.3.616_9.peg

6. tryptophan synthase (indoleglycerol phosphate), EC 4.2.1.20
   C-(3-Indolyl)-glycerol 3-phosphate + L-serine -> Glyceraldehyde 3-phosphate + H2O + L-tryptophan  (cytosol)
   Genes: 889233.3.41_10.peg or 889233.3.42_11.peg

7. (1S,2R)-1-C-(indol-3-yl)glycerol 3-phosphate, EC 4.2.1.20
   C-(3-Indolyl)-glycerol 3-phosphate <-> Glyceraldehyde 3-phosphate + Indole  (cytosol)
   Genes: (CJE77_RS08140 and CJE77_RS08145) or CJE77_RS05915

8. tryptophan synthase (indole), EC 4.2.1.122, 4.2.1.20
   Indole + L-serine -> H2O + L-tryptophan  (cytosol)
   Genes: (CJE77_RS08140 and CJE77_RS08145) or CJE77_RS05915

9. anthranilate synthase 2, EC 4.1.3.27
   chorismate + Ammonium -> anthranilate + H2O + H+ + Pyruvate  (cytosol)
   Genes: CJE77_RS08125 and CJE77_RS08130

10. 5-(2-Formylethyl)-4,6-dihydroxypicolinate: NADP+ Oxidoreductase
   5-(beta-Formylethyl)-4,6-dihydroxypicolinate + H2O + NADP+ <-> 5-(beta-Carboxyethyl)-4,6-dihydroxypicolinate + 2 H+ + NADPH  (cytosol)
   Genes: CJE77_RS06060 or WP_002853704.1

11. 5-(2-Formylethyl)-4,6-dihydroxypicolinate: NAD+ Oxidoreductase
   5-(beta-Formylethyl)-4,6-dihydroxypicolinate + H2O + NAD+ <-> 5-(beta-Carboxyethyl)-4,6-dihydroxypicolinate + 2 H+ + NADH  (cytosol)
   Genes: CJE77_RS06060 or WP_002853704.1

12. Catalase, EC 1.11.1.6
   2 3-hydroxyanthranilate + 4 O2 -> Cinnavalininate + 2 Hydrogen peroxide + 4 H+ + 2 superoxide  (cytosol)
   Genes: WP_002856117.1 or CJE77_RS05575

13. Picolinic Acid Decarboxylase, EC 4.1.1.45
   cis,cis-2-amino-3-(3-oxoprop-1-enyl)but-2-enedioate + H+ -> 2-aminomuconate 6-semialdehyde(1-) + CO2  (cytosol)
   Genes: WP_002927067.1